AGORA 1.03 Bacteroides stercoris ATCC 43183: genome-scale metabolic model of Bacteroides stercoris ATCC 43183
AGORA reconstructs the metabolism of human gut microbes semi-automatically (Magnusdottir et al. 2017, PMID 27893703).

The model has 1185 reactions, 1042 metabolites and 677 genes. Metabolites by compartment: cytosol 937, extracellular space 105.

Subsystems (reactions, genes):
- Glycerophospholipid metabolism: 126, 23
- Exchange/demand reaction: 120, 101
- Fatty acid synthesis: 117, 10
- Transport, extracellular: 101, 48
- Nucleotide interconversion: 62, 28
- Vitamin B12 metabolism: 31, 16
- Cell wall biosynthesis: 30, 17
- Folate metabolism: 30, 21
- Lipopolysaccharide biosynthesis: 30, 11
- Valine, leucine, and isoleucine metabolism: 27, 12
- Pyrimidine synthesis: 25, 18
- Glycolysis/gluconeogenesis: 24, 27
- Starch and sucrose metabolism: 23, 17
- Glycine, serine, alanine, and threonine metabolism: 20, 21
- Arginine and proline metabolism: 19, 19
- Citric acid cycle: 18, 16
- Peptide metabolism: 18, 4
- Biotin metabolism: 17, 7
- Aminosugar metabolism: 17, 25
- Pentose phosphate pathway: 17, 17
- NAD metabolism: 16, 12
- Methionine and cysteine metabolism: 14, 16
- Histidine metabolism: 14, 13
- Vitamin B2 metabolism: 13, 12
- Phenylalanine metabolism: 13, 10
- Pentose and glucuronate interconversions: 12, 18
- Purine synthesis: 12, 11
- Vitamin B6 metabolism: 11, 7
- Purine catabolism: 11, 8
- Pyruvate metabolism: 11, 11
- Fructose and mannose metabolism: 11, 11
- CoA synthesis: 10, 9
- Alanine and aspartate metabolism: 10, 19
- Tryptophan metabolism: 10, 10
- Reactions with no subsystem: 10, 22
- Terpenoid backbone biosynthesis: 10, 8
- Plant polysaccharide degradation: 10, 2
- Pyrimidine catabolism: 9, 7
- Lysine metabolism: 8, 6
- Thiamine metabolism: 8, 10
- Ubiquinone and other terpenoid-quinone biosynthesis: 8, 7
- Glutamate metabolism: 8, 10
- Glyoxylate and dicarboxylate metabolism: 6, 3
- Tyrosine metabolism: 6, 2
- Urea cycle: 5, 4
- Galactose metabolism: 5, 9
- Propanoate metabolism: 5, 6
- Nucleotide salvage pathway: 4, 3
- Heme synthesis: 4, 0
- Inositol phosphate metabolism: 4, 2
- Unassigned: 4, 6
- Fatty acid oxidation: 3, 4
- Others: 3, 2
- Miscellaneous: 2, 1
- Butanoate metabolism: 2, 2
- Cholesterol metabolism: 2, 2
- Nucleotide sugar metabolism: 2, 4
- tRNA Charging: 2, 1
- Sulfur metabolism: 2, 3
- ROS detoxification: 2, 3
- Aminobenzoate degradation: 1, 3
- Tropane, piperidine and pyridine alkaloid biosynthesis: 1, 0
- Phosphonate and phosphinate metabolism: 1, 1
- Methane metabolism: 1, 0
- Glutathione metabolism: 1, 4
- beta-Alanine metabolism: 1, 1
- Nitrogen metabolism: 1, 0
- Benzoate degradation: 1, 1
- Tetrahydrobiopterin metabolism: 1, 1
- Squalene and cholesterol synthesis: 1, 1
- Aminophosphonate metabolism: 1, 1

Biomass reaction biomass536: 0.0078094 acyl carrier protein + 0.029088 Peptidoglycan polymer (n subunits) + 0.50006 L-alanine + 0.0078094 S-Adenosyl-L-methionine + 0.28827 L-argininium(1+) + 0.23468 L-asparagine + 0.23468 L-aspartate(1-) + 40.1701 ATP + 0.0078094 calcium(2+) + 0.0078094 Chloride + 0.0078094 Coenzyme A + 0.0078094 Co2+ + 0.029088 core oligosaccharide lipid A + 0.12988 CTP + 0.0078094 Cu2+ + 0.08898 L-cysteine + 0.011747 dATP + 0.011747 dCTP + 0.011747 dGTP + DNA replication + 0.011747 dTTP + 0.0078094 Flavin adenine dinucleotide oxidized + 0.0078094 Fe2+ + 0.0078094 Fe3+ + 0.25601 L-glutamine + 0.25601 L-glutamate(1-) + 0.5958 Glycine + 0.2091 GTP + 34.7965 Water + 0.092623 L-histidine + 0.28255 L-isoleucine + 0.0078094 potassium + 0.43866 L-leucine + 0.33355 L-lysinium(1+) + 0.14934 L-methionine + 0.0078094 magnesium + 0.0078094 Mn2+ + 0.0078094 Nicotinamide adenine dinucleotide + 0.0078094 Nicotinamide adenine dinucleotide phosphate + 0.18056 L-phenylalanine + 0.21543 L-proline + Protein biosynthesis + 0.0078094 Pyridoxal 5-phosphate + 0.0078094 Riboflavin + RNA transcription + 0.2097 L-serine + 0.0078094 sulfate + 0.24665 L-threonine + 0.055157 L-tryptophan + 0.13425 L-tyrosine + 0.029088 Undecaprenyl diphosphate + 0.14027 UTP + 0.4116 L-valine + 0.0078094 Zinc => 0.029088 Peptidoglycan polymer (n-1 subunits) + 40 ADP + 0.0078094 apoprotein + Produced biomass + 40 proton + 39.9922 hydrogenphosphate + 0.6024 Diphosphate